A KEGG organism pathway
Organism: Pseudomonas aeruginosa YL84 (Prokaryotes > Bacteria > other Gammaproteobacteria > Pseudomonas)
Derived from the reference map by orthology, which does not show that the pathway is active here.

## Reactions
- Phosphonoacetaldehyde => Acetaldehyde. Phosphonoacetaldehyde + H2O <=> Acetaldehyde + Orthophosphate (R00747, EC 3.11.1.1). Catalysed by phosphonoacetaldehyde hydrolase: AI22_15250.
- Methylphosphonate => alpha-D-Ribose 1-methylphosphonate 5-triphosphate. ATP + Methylphosphonate <=> alpha-D-Ribose 1-methylphosphonate 5-triphosphate + Adenine (R10185, EC 2.7.8.37). Catalysed by alpha-D-ribose 1-methylphosphonate 5-triphosphate synthase subunit PhnL: AI22_25445; alpha-D-ribose 1-methylphosphonate 5-triphosphate synthase subunit PhnI: AI22_25460; alpha-D-ribose 1-methylphosphonate 5-triphosphate synthase subunit PhnH: AI22_25465; alpha-D-ribose 1-methylphosphonate 5-triphosphate synthase subunit PhnG: AI22_25470.
- alpha-D-Ribose 1-methylphosphonate 5-triphosphate => alpha-D-Ribose 1-methylphosphonate 5-phosphate. alpha-D-Ribose 1-methylphosphonate 5-triphosphate + H2O <=> alpha-D-Ribose 1-methylphosphonate 5-phosphate + Diphosphate (R10186, EC 3.6.1.63). Catalysed by alpha-D-ribose 1-methylphosphonate 5-triphosphate diphosphatase: AI22_25440.
- alpha-D-Ribose 1-methylphosphonate 5-phosphate => Methane + alpha-D-Ribose 1,2-cyclic phosphate 5-phosphate. alpha-D-Ribose 1-methylphosphonate 5-phosphate + S-Adenosyl-L-methionine + Reduced acceptor <=> alpha-D-Ribose 1,2-cyclic phosphate 5-phosphate + Methane + L-Methionine + 5'-Deoxyadenosine + Acceptor (R10204, EC 4.7.1.1). Catalysed by alpha-D-ribose 1-methylphosphonate 5-phosphate C-P lyase: AI22_25455.
- alpha-D-Ribose 1,2-cyclic phosphate 5-phosphate => D-Ribose 1,5-bisphosphate. alpha-D-Ribose 1,2-cyclic phosphate 5-phosphate + H2O <=> D-Ribose 1,5-bisphosphate (R10205, EC 3.1.4.55). Catalysed by phosphoribosyl 1,2-cyclic phosphate phosphodiesterase: AI22_25430.
- 2-Aminoethylphosphonate => Phosphonoacetaldehyde. 2-Aminoethylphosphonate + Pyruvate <=> Phosphonoacetaldehyde + L-Alanine (R04152, EC 2.6.1.37). Catalysed by 2-aminoethylphosphonate-pyruvate transaminase: AI22_15245.

This pathway is Phosphonate and phosphinate metabolism - Pseudomonas aeruginosa YL84.
KEGG pathway paeg00440
Class: Metabolism > Metabolism of other amino acids

Natural products containing carbon-phosphorous bonds, so-called C-P compounds, are derivatives of phosphonate and phosphinate with substitution of alkyl group for hydrogen of phosphorus-hydrogen bonds. C-P compounds have been found in many organisms, but only protists and bacteria, mostly Actinobacteria, have biosynthetic capacity. A common reaction in the biosynthetic pathway is C-P bond forming reaction from phosphoenolpyruvate (PEP) to phosphonopyruvate (PnPy) catalyzed by PEP phosphomutase. 2-Aminoethylphosphonate (AEP) is the most abundant C-P compound in the natural world. AEP derivatives include phosphonoprotein, phosphonoglycan, and phosphonolipid. Other known C-P compounds are bioactive substances used in medicine (antibiotics) and agriculture (herbicide) such as fosfomycin, FR-33289, rhizocticin, and bialaphos.
